Methylglyoxal Metabolism in Saccharomyces cerevisiae S288C
Subsystem of cerevisiaeMod2 (notblank/Sacaromises-B-and-C), a genome-scale metabolic model of Saccharomyces cerevisiae S288C. It holds 5 reactions and 4 genes.
The model file names no subsystems; reactions are grouped by the subsystem or pathway that their identifiers have in BiGG, VMH, KEGG or MetaCyc, so a group may be only a fragment of its pathway.

1. Aminoacetone:oxygen oxidoreductase(deaminating)(flavin-containing), EC 1.4.3.21, 1.4.3.4, 1.4.3.6
   Aminoacetone + H2O + O2 → Hydrogen peroxide + Methylglyoxal + Ammonium  (cytosol)

2. L-Lactaldehyde:NADP+ 1-oxidoreductase, EC 1.1.1.283, 1.2.1.49
   H+ + Methylglyoxal + NADPH → L-Lactaldehyde + NADP+  (cytosol)
   Genes: GRE2 or GRE3

3. Lactoylglutathione lyase, EC 4.4.1.5
   Reduced glutathione + Methylglyoxal → (R)-S-Lactoylglutathione  (cytosol)
   Genes: GLO1

4. Hydroxyacylglutathione hydrolase, EC 3.1.2.6
   H2O + (R)-S-Lactoylglutathione → Reduced glutathione + H+ + D-Lactate  (cytosol)
   Genes: GLO2

5. Methylglyoxal synthase, EC 4.2.3.3
   Dihydroxyacetone phosphate → Methylglyoxal + Phosphate  (cytosol)

Genes: GLO2, GRE2, GRE3, GLO1